Lipopolysaccharide biosynthesis in Escherichia coli O104 H4 str Ec11 9941
Subsystem of AGORA2 Escherichia coli O104 H4 str Ec11 9941, a genome-scale metabolic model of Escherichia coli O104 H4 str Ec11 9941, version 2.01. It holds 31 reactions and 32 genes.

1. Glucosyltransferase IV, reversible, EC 2.4.1.-
   phosphate + Sucrose ⇌ D-Fructose + D-Glucose 1-phosphate  (cytosol)
   Genes: WP_000810500.1

2. 3-deoxy-D-manno-octulosonic-acid 8-phosphate synthease, reversible, EC 2.5.1.55
   D-Arabinose 5-phosphate + H2O + Phosphoenolpyruvate ⇌ 3-Deoxy-D-manno-octulosonate 8-phosphate + phosphate  (cytosol)
   Genes: AK817_RS22355

3. 3-deoxy-manno-octulosonate-8-phosphatase, EC 3.1.3.45
   H2O + 3-Deoxy-D-manno-octulosonate 8-phosphate → 3-Deoxy-D-manno-2-octulosonate + phosphate  (cytosol)
   Genes: AK817_RS07820

4. 3-deoxy-manno-octulosonate cytidylyltransferase, EC 2.7.7.38
   CTP + 3-Deoxy-D-manno-2-octulosonate → CMP-3-deoxy-D-manno-octulosonate + Diphosphate  (cytosol)
   Genes: (WP_000011590.1 or AK817_RS20080) or (WP_000922446.1 or AK817_RS15935 or AK817_RS23590)

5. 3-deoxy-D-manno-octulosonic acid transferase, EC 2.4.99.13
   CMP-3-deoxy-D-manno-octulosonate + KDO-lipid IV(A) ⇌ CMP + H+ + KDO(2)-lipid IV(A)  (cytosol)

6. Endotoxin Synthesis (lauroyl transferase), EC 2.3.1.-
   Dodecanoyl-ACP (n-C12:0ACP) + KDO(2)-lipid IV(A) → acyl carrier protein + KDO(2)-lipid IV(A) with laurate  (cytosol)
   Genes: AK817_RS21630 or WP_000183365.1 or AK817_RS26425 or AK817_RS14165 or AK817_RS03150

7. Endotoxin Synthesis (myristoyl transferase), EC 2.3.1.-
   KDO(2)-lipid IV(A) with laurate + Myristoyl-ACP (n-C14:0ACP) → acyl carrier protein + KDO(2)-lipid (A)  (cytosol)

8. heptosyltransferase I (LPS core synthesis), EC 2.4.1.-
   ADP-L-glycero-D-manno-heptose + KDO(2)-lipid (A) → ADP + H+ + heptosyl-kdo2-lipidA  (cytosol)
   Genes: AK817_RS10140

9. heptosyltransferase II (LPS core synthesis), EC 2.4.1.-
   ADP-L-glycero-D-manno-heptose + heptosyl-kdo2-lipidA → ADP + H+ + heptosyl-heptosyl-kdo2-lipidA  (cytosol)
   Genes: AK817_RS10135

10. LPS heptose kinase I (LPS core synthesis), EC 2.7.1.166
   ATP + heptosyl-heptosyl-kdo2-lipidA → ADP + H+ + phospho-heptosyl-heptosyl-kdo2-lipidA  (cytosol)
   Genes: AK817_RS10170

11. heptosyltransferase III (LPS core synthesis), EC 2.4.1.-
   ADP-L-glycero-D-manno-heptose + phospho-heptosyl-heptosyl-kdo2-lipidA → ADP + H+ + heptosyl-phospho-heptosyl-heptosyl-kdo2-lipidA  (cytosol)
   Genes: AK817_RS10180

12. LPS heptose kinase II (LPS core synthesis), EC 2.7.1.167
   ATP + heptosyl-phospho-heptosyl-heptosyl-kdo2-lipidA → ADP + H+ + phospho-heptosyl-phospho-heptosyl-heptosyl-kdo2-lipidA  (cytosol)
   Genes: AK817_RS10160

13. 3-deoxy-D-manno-octulosonic acid transferase III (LPS core biosynthesis), EC 2.4.99.12
   CMP-3-deoxy-D-manno-octulosonate + phospho-heptosyl-phospho-heptosyl-heptosyl-kdo2-lipidA → CMP + H+ + kdo-phospho-heptosyl-phospho-heptosyl-heptosyl-kdo2-lipidA  (cytosol)

14. rhamnosyltransferase I (LPS core biosynthesis), EC 2.4.1.-
   dTDP-L-rhamnose + kdo-phospho-heptosyl-phospho-heptosyl-heptosyl-kdo2-lipidA → dTDP + H+ + inner core oligosaccharide lipid A (E coli)  (cytosol)

15. glucosyltransferase I (LPS core synthesis), EC 2.4.1.-
   inner core oligosaccharide lipid A (E coli) + UDPglucose → glucosyl-inner core oligosaccharide lipid A + H+ + UDP  (cytosol)
   Genes: AK817_RS10175

16. galactosyltransferase I (LPS core synthesis), EC 2.4.1.-
   glucosyl-inner core oligosaccharide lipid A + UDPglucose → galactosyl-glucosyl-inner core oligosaccharide lipid A + H+ + UDP  (cytosol)

17. glucosyltransferase II (LPS core synthesis), EC 2.4.1.-
   galactosyl-glucosyl-inner core oligosaccharide lipid A + UDPglucose → glucosyl-galactosyl-glucosyl-inner core oligosaccharide lipid A + H+ + UDP  (cytosol)
   Genes: AK817_RS10165

18. glucosyltransferase III (LPS core synthesis), EC 2.4.1.-
   glucosyl-galactosyl-glucosyl-inner core oligosaccharide lipid A + UDPglucose → glucosyl-glucosyl-galactosyl-glucosyl-inner core oligosaccharide lipid A + H+ + UDP  (cytosol)

19. heptosyltransferase IV (LPS core synthesis), EC 2.4.1.56
   ADP-L-glycero-D-manno-heptose + glucosyl-glucosyl-galactosyl-glucosyl-inner core oligosaccharide lipid A → ADP + core oligosaccharide lipid A + H+  (cytosol)
   Genes: AK817_RS10150

20. 3-deoxy-D-manno-octulosonic acid transferase, EC 2.4.99.12
   CMP-3-deoxy-D-manno-octulosonate + 2,3,23-Tetrakis(beta-hydroxymyristoyl)-D-glucosaminyl-1,6-beta-D-glucosamine 1,4-bisphosphate → CMP + H+ + KDO-lipid IV(A)  (cytosol)

21. sedoheptulose 7-phosphate isomerase (reversible), EC 5.3.1.-
   Sedoheptulose 7-phosphate ⇌ D-Glycero-D-manno-heptose 7-phosphate  (cytosol)

22. D-glycero-D-manno-heptose 7-phosphate kinase, EC 2.7.1.167, 2.7.7.70
   ATP + D-Glycero-D-manno-heptose 7-phosphate → ADP + D-Glycero-D-manno-heptose 1,7-bisphosphate + H+  (cytosol)

23. D-glycero-D-manno-heptose 1,7-bisphosphate phosphatase, EC 3.1.3.82, 3.1.3.83
   D-Glycero-D-manno-heptose 1,7-bisphosphate + H2O → D-Glycero-D-manno-heptose 1-phosphate + phosphate  (cytosol)
   Genes: AK817_RS16075 or WP_001299673.1

24. D-glycero-D-manno-hepose 1-phosphate adenyltransferase, EC 2.7.1.167, 2.7.7.70
   ATP + D-Glycero-D-manno-heptose 1-phosphate + H+ → ADP-D-glycero-D-manno-heptose + Diphosphate  (cytosol)

25. ADP-D-glycero-D-manno-heptose epimerase, EC 5.1.3.20
   ADP-D-glycero-D-manno-heptose → ADP-L-glycero-D-manno-heptose  (cytosol)
   Genes: AK817_RS10130

26. dTDP-4-dehydrorhamnose reductase, reversible, EC 1.1.1.133
   dTDP-4-dehydro-6-deoxy-L-mannose(2-) + H+ + NADPH ⇌ dTDP-L-rhamnose + NADP+  (cytosol)

27. UDP-3-O-acetylglucosamine deacetylase, EC 3.5.1.108
   H2O + UDP-3-O-(3-hydroxytetradecanoyl)-N-acetylglucosamine → Acetate + UDP-3-O-(3-hydroxytetradecanoyl)-D-glucosamine  (cytosol)
   Genes: AK817_RS15545 or WP_000595482.1

28. UDP-3-O-(3-hydroxymyristoyl)glucosamine acyltransferase, EC 2.3.1.191
   (R)-3-Hydroxytetradecanoyl-[acyl-carrier protein] + UDP-3-O-(3-hydroxytetradecanoyl)-D-glucosamine → acyl carrier protein + H+ + UDP-2,3-bis(3-hydroxytetradecanoyl)glucosamine  (cytosol)
   Genes: AK817_RS15955

29. Lipid A disaccaride synthase, EC 2.4.1.182
   2,3-Bis(3-hydroxytetradecanoyl)-beta-D-glucosaminyl 1-phosphate + UDP-2,3-bis(3-hydroxytetradecanoyl)glucosamine → H+ + Lipid A Disaccharide + UDP  (cytosol)
   Genes: AK817_RS15970 or WP_000139667.1

30. Tetraacyldisaccharide 4kinase, EC 2.7.1.130
   ATP + Lipid A Disaccharide → ADP + H+ + 2,3,23-Tetrakis(beta-hydroxymyristoyl)-D-glucosaminyl-1,6-beta-D-glucosamine 1,4-bisphosphate  (cytosol)
   Genes: AK817_RS20065 or WP_000570540.1

31. UDP-sugar hydrolase, EC 3.6.1.45
   H2O + UDP-2,3-bis(3-hydroxytetradecanoyl)glucosamine → 2 H+ + 2,3-Bis(3-hydroxytetradecanoyl)-beta-D-glucosaminyl 1-phosphate + UMP  (cytosol)
   Genes: AK817_RS17830